AGORA2 Escherichia coli DEC2E: Vitamin B6 metabolism
Organism: Escherichia coli DEC2E
14 reactions and 21 genes.

1. Erythrose 4-phosphate dehydrogenase (E4PD), EC 1.2.1.72
   D-Erythrose 4-phosphate + H2O + NAD+ ⇌ 4-Phospho-D-erythronate + 2 H+ + NADH  (cytosol)
   Genes: 868142.3.1213.peg

2. Erythronate 4-phosphate (4per) dehydrogenase (PERD), EC 1.1.1.290
   4-Phospho-D-erythronate + NAD+ ⇌ H+ + NADH + 2-Oxo-3-hydroxy-4-phosphobutanoate  (cytosol)
   Genes: 868142.3.2282_3.peg or 868142.3.2797_4.peg or 868142.3.2882_4.peg

3. O-Phospho-4-hydroxy-L-threonine:2-oxoglutarate aminotransferase (OHPBAT), EC 2.6.1.52
   L-glutamate + 2-Oxo-3-hydroxy-4-phosphobutanoate ⇌ 2-Oxoglutarate + O-Phospho-4-hydroxy-L-threonine  (cytosol)
   Genes: BD19_RS18955

4. 4-Hydroxy-L-threonine synthase (4HTHRS), EC 4.2.3.1
   H2O + O-Phospho-4-hydroxy-L-threonine → 4-Hydroxy-L-threonine + phosphate  (cytosol)
   Genes: BD19_RS23540 or WP_000781063.1

5. NAD-dependent threonine 4-phosphate dehydrogenase (PHTHRDH), EC 1.1.1.262
   NAD+ + O-Phospho-4-hydroxy-L-threonine ⇌ 2-Amino-3-oxo-4-phosphonooxybutyrate + H+ + NADH  (cytosol)
   Genes: 868142.3.94_6.peg

6. 4-hydroxythreonine-4-phosphate dehydrogenase (AMOPBHL), EC 1.1.1.262
   2-Amino-3-oxo-4-phosphonooxybutyrate + H+ → 3-Amino-2-oxopropyl phosphate + CO2  (cytosol)
   Genes: WP_001059581.1 or BD19_RS23315 or BD19_RS20590

7. pyridoxine 5-phosphate synthase (PDX5PSYN), EC 2.6.99.2
   3-Amino-2-oxopropyl phosphate + 1-deoxy-D-xylulose 5-phosphate → 2 H2O + H+ + Pyridoxine 5-phosphate + phosphate  (cytosol)
   Genes: 868142.3.2519.peg

8. Pyridoxine 5-Phosphate Oxidase (PDX5PO), EC 1.4.3.5
   O2 + Pyridoxine 5-phosphate → Hydrogen peroxide + Pyridoxal 5-phosphate  (cytosol)
   Genes: 868142.3.1362.peg

9. pyridoxine 5-phosphate oxidase (anaerboic (PDX5PO2), EC 1.4.3.5
   NAD+ + Pyridoxine 5-phosphate → H+ + NADH + Pyridoxal 5-phosphate  (cytosol)

10. 4-(phosphonooxy)threonine:NAD oxidoreductase (POTOR)
   NAD+ + O-Phospho-4-hydroxy-L-threonine ⇌ 3-Amino-2-oxopropyl phosphate + CO2 + NADH  (cytosol)
   Genes: WP_001059581.1 or BD19_RS23315 or BD19_RS20590

11. Pyridoxamine Kinase (PYDAMK), EC 2.7.1.35
   ATP + Pyridoxamine → ADP + H+ + Pyridoxamine 5-phosphate  (cytosol)
   Genes: (BD19_RS11130 or BD19_RS15745 or WP_001339630.1) or (BD19_RS23545 or WP_000241660.1)

12. Pyridoxamine 5-Phosphate Oxidase (PYAM5POr), EC 1.4.3.5
   H2O + O2 + Pyridoxamine 5-phosphate → Hydrogen peroxide + Ammonium + Pyridoxal 5-phosphate  (cytosol)
   Genes: BD19_RS15735

13. Pyridoxal Kinase (PYDXK), EC 2.7.1.35
   ATP + Pyridoxal → ADP + H+ + Pyridoxal 5-phosphate  (cytosol)
   Genes: 868142.3.1360_11.peg or 868142.3.2365_11.peg

14. Pyridoxine Kinase (PYDXNK), EC 2.7.1.35
   ATP + Pyridoxine → ADP + H+ + Pyridoxine 5-phosphate  (cytosol)
   Genes: (WP_001339630.1 or BD19_RS15745 or BD19_RS11130) or (BD19_RS23545 or WP_000241660.1)